GCA_900637515.1 (dienerlab/2026_strain_course): lipid IVA biosynthesis (2,3-diamino-2,3-dideoxy-D-glucopyranose-containing)
Organism: an organism or community that the file does not name
3 reactions and 3 genes.

1. UDP-3-O-[(3R)-3-hydroxymyristoyl]-N-acetylglucosamine amidohydrolase (rxn03146_c0), EC 3.5.1.108
   H2O + UDP-3-O-(beta-hydroxymyristoyl)-N-acetylglucosamine <-> Acetate + UDP-3-O-(beta-hydroxymyristoyl)-D-glucosamine  (cytosol)
   Genes: LR134375_1_1356

2. UDP-2,3-bis(3-hydroxytetradecanoyl)glucosamine:2,3-bis-(3-hydroxytetradecanoyl)-alpha-D-glucosaminyl-1-phosphate 2,3-bis(3-hydroxytetradecanoyl)-glucosaminyltransferase (rxn03159_c0), EC 2.4.1.182
   UDP-2,3-bis(3-hydroxytetradecanoyl)glucosamine + Lipid X <-> UDP + Lipid A disaccharide  (cytosol)
   Genes: LR134375_1_1352

3. ATP:2,3,2',3'-tetrakis(3-hydroxytetradecanoyl)-D-glucosaminyl-beta-D-1,6-glucosaminyl-alpha-phosphate 4-O'-phosphotransferase (rxn03181_c0), EC 2.7.1.130
   ATP + Lipid A disaccharide -> H+ + ADP + Lipid IV(A)  (cytosol)
   Genes: LR134375_1_1349

Genes: LR134375_1_1356, LR134375_1_1352, LR134375_1_1349